filtered-Reactions.tbl (DriesClose/Validation-PaRMMoSaHN): L-lysine biosynthesis VI
Organism: an organism or community that the file does not name
6 reactions and 9 genes.

reaction | equation | compartment | EC | gene rule | PMID
rxn01643_c0: L-Aspartate-4-semialdehyde:NADP+ oxidoreductase (phosphorylating) | Phosphate + NADP + L-Aspartate4-semialdehyde ⇌ H+ + NADPH + 4-Phospho-L-aspartate | cytosol | 1.2.1.11 | EGBHEG_00225 or EGBHEG_25425 | -
rxn01644_c0: L-Aspartate-4-semialdehyde hydro-lyase (adding pyruvate and cyclizing) | Pyruvate + L-Aspartate4-semialdehyde → H2O + H+ + (2S,4S)-4-Hydroxy-2,3,4,5-tetrahydrodipicolinate | cytosol | 4.3.3.7, 4.2.1.52 | EGBHEG_00220 or EGBHEG_06380 or EGBHEG_07210 | -
rxn02928_c0: 2,3,4,5-Tetrahydrodipicolinate:NAD+ oxidoreductase | H+ + NADH + (2S,4S)-4-Hydroxy-2,3,4,5-tetrahydrodipicolinate → H2O + NAD + tetrahydrodipicolinate | cytosol | 1.17.1.8, 1.3.1.26 | EGBHEG_00215 | -
rxn02929_c0: 2,3,4,5-Tetrahydrodipicolinate:NADP+ oxidoreductase | H+ + NADPH + (2S,4S)-4-Hydroxy-2,3,4,5-tetrahydrodipicolinate → H2O + NADP + tetrahydrodipicolinate | cytosol | 1.17.1.8, 1.3.1.26 | EGBHEG_00215 | -
rxn01974_c0: LL-2,6-Diaminoheptanedioate 2-epimerase | LL-2,6-Diaminopimelate ⇌ meso-2,6-Diaminopimelate | cytosol | 5.1.1.7 | EGBHEG_21925 or EGBHEG_23000 | -
rxn00313_c0: meso-2,6-diaminoheptanedioate carboxy-lyase (L-lysine-forming) | H+ + meso-2,6-Diaminopimelate → CO2 + L-Lysine | cytosol | 4.1.1.20 | EGBHEG_07155 | -